A KEGG organism pathway
Organism: Escherichia coli O45:K1:H7 S88 (ExPEC) (Prokaryotes > Bacteria > Enterobacteria > Escherichia)
Genes are placed on KEGG's reference pathway by orthology. The organism may not use every step.

Genes:
- ECS88_1200: Minor tail protein Z (GpZ) [K26967]
- ECS88_0579: Minor tail protein Z (GpZ) [K26967]
- ECS88_0580: Minor tail protein U [K26968]
- ECS88_1375: Minor tail protein U [K26968]
- ECS88_1201: Minor tail protein U [K26968]
- ECS88_0581: Major tail protein V [K26969]
- ECS88_1376: Major tail protein V [K26969]
- ECS88_0582: Minor tail protein G [K26970]
- ECS88_1203: Minor tail protein G [K26970]
- ECS88_1377: Minor tail protein G [K26970]
- ECS88_1204: Minor tail protein T [K26971]
- ECS88_0583: Minor tail protein T [K26971]
- ECS88_1378: Minor tail protein T [K26971]
- ECS88_1205: Minor tail protein precursor H [K26972]
- ECS88_0584: Minor tail protein precursor H [K26972]
- ECS88_1379: Minor tail protein precursor H [K26972]
- ECS88_1206: Minor tail protein M [K26973]
- ECS88_0586: Minor tail protein M [K26973]
- ECS88_0587: Minor tail protein L [K26974]
- ECS88_1207: Minor tail protein L [K26974]
- ECS88_5040: Minor tail protein L [K26974]
- ECS88_5041: putative tail fiber component K of prophage [K26975]
- ECS88_0588: tail fiber component K [K26975]
- ECS88_1382: putative tail fiber component K of prophage [K26975]
- ECS88_1208: putative tail fiber component K of prophage [K26975]
- ECS88_0589: Tail assembly protein I [K26976]
- ECS88_1209: Tail assembly protein I [K26976]
- ECS88_5042: Tail assembly protein I from putative prophage [K26976]
- ECS88_5043: Host specificity protein J [K26977]
- tfaQ (ECS88_1388): putative tail fibre chaperone; Qin prophage [K26980]

The pathway described above: Virion - Bacteriophage lambda - Escherichia coli O45:K1:H7 S88 (ExPEC)
KEGG pathway ecz03258
Class: Genetic Information Processing > Information processing in viruses
